A KEGG organism pathway
Organism: Limnohabitans sp. 103DPR2 (Prokaryotes > Bacteria > Betaproteobacteria > Limnohabitans) (part 6 of 7)
Derived from the reference map by orthology, which does not show that the pathway is active here.

## Further reactions
* 3-Fumarylpyruvate <=> Fumarate + Pyruvate. 3-Fumarylpyruvate + H2O <=> Fumarate + Pyruvate (R01085, EC 3.7.1.20). Catalysed by fumarylpyruvate hydrolase: nagK_1 (L103DPR2_01336), nagK_2 (L103DPR2_01526).
* Ferulate <=> Feruloyl-CoA. Ferulate + CoA + ATP <=> Feruloyl-CoA + Products of ATP breakdown (R05744, EC 6.2.1.34). Catalysed by trans-feruloyl-CoA synthase: L103DPR2_01476.
* Itaconate <=> Itaconyl-CoA. ATP + Itaconate + CoA <=> ADP + Orthophosphate + Itaconyl-CoA (R02404, EC 6.2.1.5). Catalysed by succinyl-CoA synthetase alpha subunit: sucD; succinyl-CoA synthetase beta subunit: sucC.
* GTP <=> Guanosine 3'-diphosphate 5'-triphosphate. ATP + GTP <=> AMP + Guanosine 3'-diphosphate 5'-triphosphate (R00429, EC 2.7.6.5). Catalysed by GTP pyrophosphokinase: relA (L103DPR2_02075); GTP diphosphokinase / guanosine-3',5'-bis(diphosphate) 3'-diphosphatase: spoT (L103DPR2_01113).
* Guanosine 3'-diphosphate 5'-triphosphate <=> Guanosine 3',5'-bis(diphosphate). Guanosine 3'-diphosphate 5'-triphosphate + H2O <=> Guanosine 3',5'-bis(diphosphate) + Orthophosphate (R03409, EC 3.6.1.11, 3.6.1.40). Catalysed by exopolyphosphatase / guanosine-5'-triphosphate,3'-diphosphate pyrophosphatase: ppx (L103DPR2_01080).
* Guanosine 3',5'-bis(diphosphate) <=> GDP. Guanosine 3',5'-bis(diphosphate) + H2O <=> GDP + Diphosphate (R00336, EC 3.1.7.2). Catalysed by GTP diphosphokinase / guanosine-3',5'-bis(diphosphate) 3'-diphosphatase: spoT.
* GDP <=> GTP. GTP + Pyruvate <=> GDP + Phosphoenolpyruvate (R00430, EC 2.7.1.40). Catalysed by pyruvate kinase: pykA.
* GTP <=> 3',5'-Cyclic GMP. GTP <=> 3',5'-Cyclic GMP + Diphosphate (R00434, EC 4.6.1.1). Catalysed by adenylate cyclase: cyaA (L103DPR2_00002).
* Xanthosine 5'-phosphate <=> Xanthosine. Xanthosine 5'-phosphate + H2O <=> Xanthosine + Orthophosphate (R02719, EC 3.1.3.5). Catalysed by 5'-nucleotidase: L103DPR2_00648; 5'/3'-nucleotidase: surE.
* Xanthosine <=> Xanthine. Xanthosine + Orthophosphate <=> Xanthine + alpha-D-Ribose 1-phosphate (R02297, EC 2.4.2.1). Catalysed by purine/pyrimidine-nucleoside phosphorylase: L103DPR2_02342.
* dGTP <=> dGMP. dGTP + H2O <=> dGMP + Diphosphate (R01855, EC 3.6.1.-). Catalysed by XTP/dITP diphosphohydrolase: rdgB (L103DPR2_01118).
* dGTP <=> Deoxyguanosine. dGTP + H2O <=> Deoxyguanosine + Triphosphate (R01856, EC 3.1.5.1). Catalysed by dGTPase: dgt (L103DPR2_00717).
* Deoxyguanosine <=> dGMP. dGMP + H2O <=> Deoxyguanosine + Orthophosphate (R01968, EC 3.1.3.5). Catalysed by 5'-nucleotidase: L103DPR2_00648; 5'/3'-nucleotidase: surE.
* Dihydrofolate <=> Folate. Dihydrofolate + NAD+ <=> Folate + NADH + H+ (R02235, EC 1.5.1.3). Catalysed by dihydrofolate reductase: folA.
* Folate <=> Tetrahydrofolate. Tetrahydrofolate + 2 NAD+ <=> Folate + 2 NADH + 2 H+ (R00937, EC 1.5.1.3). Catalysed by dihydrofolate reductase: folA.
* Tetrahydrofolate <=> 10-Formyltetrahydrofolate. 10-Formyltetrahydrofolate + H2O <=> Formate + Tetrahydrofolate (R00944, EC 3.5.1.10). Catalysed by formyltetrahydrofolate deformylase: purU (L103DPR2_00442).
* Folinic acid <=> 5,10-Methenyltetrahydrofolate. ATP + Folinic acid + H+ <=> ADP + Orthophosphate + 5,10-Methenyltetrahydrofolate (R02301, EC 6.3.3.2). Catalysed by 5-formyltetrahydrofolate cyclo-ligase: L103DPR2_02782.
* Tetrahydrofolate <=> 10-Formyltetrahydrofolate. L-Methionyl-tRNA + 10-Formyltetrahydrofolate <=> Tetrahydrofolate + N-Formylmethionyl-tRNA (R03940, EC 2.1.2.9). Catalysed by methionyl-tRNA formyltransferase: fmt (L103DPR2_00210).
* Tetrahydrofolate <=> 5,10-Methenyltetrahydrofolate. 5'-Phosphoribosylglycinamide + 5,10-Methenyltetrahydrofolate + H2O <=> 5'-Phosphoribosyl-N-formylglycinamide + Tetrahydrofolate (R04326, EC 2.1.2.2). Catalysed by phosphoribosylglycinamide formyltransferase 1: purN.
* Folate <=> Tetrahydrofolate. Tetrahydrofolate + 2 NADP+ <=> Folate + 2 NADPH + 2 H+ (R00940, EC 1.5.1.3). Catalysed by dihydrofolate reductase: folA.
* Dihydrofolate <=> Folate. Dihydrofolate + NADP+ <=> Folate + NADPH + H+ (R02236, EC 1.5.1.3). Catalysed by dihydrofolate reductase: folA.
* L-Methionine <=> Methanethiol. O-Acetyl-L-homoserine + Methanethiol <=> L-Methionine + Acetate (R00651, EC 2.5.1.49). Catalysed by O-acetylhomoserine (thiol)-lyase: mdeA (L103DPR2_02275).
* Thiosulfate <=> Sulfite. Thiosulfate + Cyanide ion <=> Sulfite + Thiocyanate (R01931, EC 2.8.1.1). Catalysed by thiosulfate/3-mercaptopyruvate sulfurtransferase: sseA; thiosulfate sulfurtransferase: pspE_2 (L103DPR2_01195).
* P1,P4-Bis(5'-adenosyl)tetraphosphate <=> ADP. P1,P4-Bis(5'-adenosyl)tetraphosphate + H2O <=> 2 ADP (R00125, EC 3.6.1.41). Catalysed by bis(5'-nucleosyl)-tetraphosphatase (symmetrical): apaH (L103DPR2_02366).
* Adenosine <=> Adenine. Adenosine + Orthophosphate <=> Adenine + alpha-D-Ribose 1-phosphate (R01561, EC 2.4.2.1). Catalysed by purine-nucleoside/S-methyl-5'-thioadenosine phosphorylase / adenosine deaminase: yfiH; purine/pyrimidine-nucleoside phosphorylase: L103DPR2_02342.
* AMP <=> Adenine. AMP + Diphosphate <=> Adenine + 5-Phospho-alpha-D-ribose 1-diphosphate (R00190, EC 2.4.2.7). Catalysed by adenine phosphoribosyltransferase: apt (L103DPR2_00230).
* ATP <=> 3',5'-Cyclic AMP. ATP <=> 3',5'-Cyclic AMP + Diphosphate (R00089, EC 4.6.1.1). Catalysed by adenylate cyclase: cyaA.
* dATP <=> dADP. dATP + Pyruvate <=> dADP + Phosphoenolpyruvate (R01138, EC 2.7.1.40). Catalysed by pyruvate kinase: pykA.
* dADP <=> dAMP. ATP + dAMP <=> ADP + dADP (R01547, EC 2.7.4.3). Catalysed by adenylate kinase: adk.
* dAMP <=> Deoxyadenosine. dAMP + H2O <=> Deoxyadenosine + Orthophosphate (R02088, EC 3.1.3.5). Catalysed by 5'-nucleotidase: L103DPR2_00648; 5'/3'-nucleotidase: surE.
* Methanesulfonic acid <=> Sulfite. Methanesulfonic acid + NADH + H+ + Oxygen <=> Formaldehyde + NAD+ + Sulfite + H2O (R09513, EC 1.14.13.111). Catalysed by toluene monooxygenase electron transfer component: carAd.
* Cob(I)yrinate a,c diamide <=> Adenosyl cobyrinate a,c diamide. Cob(I)yrinate a,c diamide + ATP <=> Adenosyl cobyrinate a,c diamide + Triphosphate (R05220, EC 2.5.1.17). Catalysed by cob(I)alamin adenosyltransferase: yvqK.
* Phytyl diphosphate <=> Geranylgeranyl diphosphate. Geranylgeranyl diphosphate + 3 H+ + 3 NADPH <=> Phytyl diphosphate + 3 NADP+ (R02063, EC 1.3.1.83). Catalysed by geranylgeranyl diphosphate/geranylgeranyl-bacteriochlorophyllide a reductase: kmo (L103DPR2_01008).
* 1-(5'-Phosphoribosyl)-5-amino-4-imidazolecarboxamide <=> 5-Amino-4-imidazolecarboxyamide. 1-(5'-Phosphoribosyl)-5-amino-4-imidazolecarboxamide + Diphosphate <=> 5-Amino-4-imidazolecarboxyamide + 5-Phospho-alpha-D-ribose 1-diphosphate (R04378, EC 2.4.2.7). Catalysed by adenine phosphoribosyltransferase: apt.
* IMP <=> GMP. IMP + Ammonia + NADP+ <=> GMP + NADPH + H+ (R01134, EC 1.7.1.7). Catalysed by GMP reductase: guaC (L103DPR2_01182).
* all-trans-Neurosporene <=> Chloroxanthin. all-trans-Neurosporene + H2O <=> Chloroxanthin (R07532, EC 4.2.1.131). Catalysed by carotenoid 1,2-hydratase: crtC.
* Chloroxanthin <=> 3,4-Dihydrospheroidene. Chloroxanthin + S-Adenosyl-L-methionine <=> 3,4-Dihydrospheroidene + S-Adenosyl-L-homocysteine (R07533, EC 2.1.1.210). Catalysed by demethylspheroidene O-methyltransferase: crtF.
* Chloroxanthin <=> Demethylspheroidene (R07534, EC 1.3.99.27). Catalysed by 1-hydroxycarotenoid 3,4-desaturase: crtD.
* Demethylspheroidene <=> Spheroidene. Demethylspheroidene + S-Adenosyl-L-methionine <=> Spheroidene + S-Adenosyl-L-homocysteine (R07535, EC 2.1.1.210). Catalysed by demethylspheroidene O-methyltransferase: crtF.
* Spheroidene <=> Hydroxyspheroidene. Spheroidene + H2O <=> Hydroxyspheroidene (R07536, EC 4.2.1.131). Catalysed by carotenoid 1,2-hydratase: crtC.
* Spheroidenone <=> Hydroxyspheroidenone. Spheroidenone + H2O <=> Hydroxyspheroidenone (R07539, EC 4.2.1.131). Catalysed by carotenoid 1,2-hydratase: crtC.
* Dimethylallyl diphosphate <=> tRNA containing 6-isopentenyladenosine. Dimethylallyl diphosphate + tRNA adenine <=> Diphosphate + tRNA containing 6-isopentenyladenosine (R01122, EC 2.5.1.75). Catalysed by tRNA dimethylallyltransferase: miaA (L103DPR2_01395).
* 3-Methyl-2-oxobutanoic acid <=> L-Valine. L-Valine + Pyruvate <=> 3-Methyl-2-oxobutanoic acid + L-Alanine (R01215, EC 2.6.1.66). Catalysed by alanine-synthesizing transaminase: alaA.
* D-Fructose <=> D-Fructose 6-phosphate. ATP + D-Fructose <=> ADP + D-Fructose 6-phosphate (R00760, EC 2.7.1.4). Catalysed by fructokinase: kdgK_1 (L103DPR2_01399).
* D-Fructose 1-phosphate <=> Glycerone phosphate. D-Fructose 1-phosphate <=> Glycerone phosphate + D-Glyceraldehyde (R02568, EC 4.1.2.13). Catalysed by fructose-bisphosphate aldolase, class II: fda.
* D-Mannose <=> D-Mannose 6-phosphate. Protein N(pi)-phospho-L-histidine + D-Mannose <=> Protein histidine + D-Mannose 6-phosphate (R02630, EC 2.7.1.191). Catalysed by mannose PTS system EIIA component: manX (L103DPR2_00375).
* beta-D-Glucose <=> beta-D-Glucose 6-phosphate. ATP + beta-D-Glucose <=> ADP + beta-D-Glucose 6-phosphate (R01600, EC 2.7.1.2). Catalysed by glucokinase: glk_1, glk_2.
* alpha-D-Glucose <=> Dextrin. Dextrin + H2O <=> D-Glucose + Dextrin (R01791, EC 3.2.1.10). Catalysed by oligo-1,6-glucosidase: malL_2 (L103DPR2_00080).
* CTP <=> CMP. CTP + H2O <=> CMP + Diphosphate (R00515, EC 3.6.1.-). Catalysed by nucleoside triphosphate pyrophosphatase: yhdE (L103DPR2_01991).
* CMP <=> Cytidine. CMP + H2O <=> Cytidine + Orthophosphate (R00511, EC 3.1.3.5). Catalysed by 5'-nucleotidase: L103DPR2_00648; 5'/3'-nucleotidase: surE.
* Uracil <=> Cytosine. Cytosine + H2O <=> Uracil + Ammonia (R00974, EC 3.5.4.1). Catalysed by cytosine/creatinine deaminase: codA (L103DPR2_01103).
* Cytidine <=> Cytosine. Cytidine + Orthophosphate <=> Cytosine + alpha-D-Ribose 1-phosphate (R02296, EC 2.4.2.2). Catalysed by purine/pyrimidine-nucleoside phosphorylase: L103DPR2_02342.
* dCTP <=> dUTP. dCTP + H2O <=> dUTP + Ammonia (R02325, EC 3.5.4.13). Catalysed by dCTP deaminase: dcd (L103DPR2_01177).
* dUDP <=> dUMP. ATP + dUMP <=> ADP + dUDP (R02098, EC 2.7.4.9). Catalysed by dTMP kinase: tmk.
* D-Serine <=> Pyruvate. D-Serine <=> Pyruvate + Ammonia (R00221, EC 4.3.1.18). Catalysed by D-serine dehydratase: L103DPR2_01413.
* L-Serine <=> Dehydroalanine. L-Serine <=> Dehydroalanine + H2O (R00590, EC 4.3.1.17). Catalysed by L-serine dehydratase: sdaA.
* L-Serine <=> 5,10-Methylenetetrahydromethanopterin. L-Serine + 5,6,7,8-Tetrahydromethanopterin <=> 5,10-Methylenetetrahydromethanopterin + Glycine + H2O (R09099, EC 2.1.2.1). Catalysed by glycine hydroxymethyltransferase: glyA2.
* N-Acetyl-D-glucosamine <=> N-Acetyl-alpha-D-glucosamine 1-phosphate. N-Acetyl-D-glucosamine + ATP <=> N-Acetyl-alpha-D-glucosamine 1-phosphate + ADP (R08968, EC 2.7.1.162, 2.7.1.-). Catalysed by N-acetylmuramate 1-kinase: L103DPR2_00248.
* Chitobiose <=> N-Acetyl-D-glucosamine. Chitobiose + H2O <=> 2 N-Acetyl-D-glucosamine (R00022, EC 3.2.1.52). Catalysed by beta-N-acetylhexosaminidase: nagZ (L103DPR2_02419).
* Uroporphyrinogen I <=> Coproporphyrinogen I. Uroporphyrinogen I <=> Coproporphyrinogen I + 4 CO2 (R04972, EC 4.1.1.37). Catalysed by uroporphyrinogen decarboxylase: hemE_1, hemE_2.
* Protoporphyrin <=> Magnesium protoporphyrin. ATP + Protoporphyrin + Magnesium cation + H2O <=> ADP + Orthophosphate + Magnesium protoporphyrin + 2 H+ (R03877, EC 6.6.1.1). Catalysed by magnesium chelatase subunit H: cobN (L103DPR2_01000); magnesium chelatase subunit D: bchD (L103DPR2_01012); magnesium chelatase subunit I: bchI (L103DPR2_01013).
* Magnesium protoporphyrin <=> Magnesium protoporphyrin monomethyl ester. S-Adenosyl-L-methionine + Magnesium protoporphyrin <=> S-Adenosyl-L-homocysteine + Magnesium protoporphyrin monomethyl ester (R04237, EC 2.1.1.11). Catalysed by magnesium-protoporphyrin O-methyltransferase: bchM (L103DPR2_00998).
* Links NADPH + Magnesium protoporphyrin monomethyl ester and NADP+ + Divinylprotochlorophyllide. Magnesium protoporphyrin monomethyl ester + 3 NADPH + 3 H+ + 3 Oxygen <=> Divinylprotochlorophyllide + 3 NADP+ + 5 H2O (R10068, EC 1.14.13.81). Catalysed by magnesium-protoporphyrin IX monomethyl ester (oxidative) cyclase: L103DPR2_00993.
* Chlorophyllide <=> Chlorophyll a. Chlorophyllide + Phytyl diphosphate <=> Chlorophyll a + Diphosphate (R06284, EC 2.5.1.62). Catalysed by chlorophyll/bacteriochlorophyll a synthase: cyoE (L103DPR2_01006).
* Protochlorophyllide <=> Chlorophyllide. Chlorophyllide + Oxidized ferredoxin + 2 ADP + 2 Orthophosphate <=> Protochlorophyllide + Reduced ferredoxin + 2 ATP + 2 H2O (R06282, EC 1.3.7.7). Catalysed by light-independent protochlorophyllide reductase subunit L: chlL (L103DPR2_00999); light-independent protochlorophyllide reductase subunit N: bchN_2 (L103DPR2_01002); light-independent protochlorophyllide reductase subunit B: chlB_2 (L103DPR2_01001).
* Divinylprotochlorophyllide <=> Protochlorophyllide. Divinylprotochlorophyllide + NADPH + H+ <=> Protochlorophyllide + NADP+ (R06896, EC 1.3.1.75). Catalysed by divinyl chlorophyllide a 8-vinyl-reductase: L103DPR2_01017.
* Heme <=> Heme O. Heme + H2O + trans,trans-Farnesyl diphosphate <=> Heme O + Diphosphate (R07411, EC 2.5.1.141). Catalysed by heme o synthase: ctaB (L103DPR2_01037).
* Heme O <=> Heme A. Heme O + H2O + 2 Acceptor <=> Heme A + 2 Reduced acceptor (R07412, EC 1.17.99.9). Catalysed by heme a synthase: ctaA (L103DPR2_02537).
* Hydroxyproline <=> L-1-Pyrroline-3-hydroxy-5-carboxylate. Hydroxyproline + NAD+ <=> L-1-Pyrroline-3-hydroxy-5-carboxylate + NADH + H+ (R03291, EC 1.5.1.2). Catalysed by pyrroline-5-carboxylate reductase: proC.
* Hydroxyproline <=> L-1-Pyrroline-3-hydroxy-5-carboxylate. Hydroxyproline + NADP+ <=> L-1-Pyrroline-3-hydroxy-5-carboxylate + NADPH + H+ (R03293, EC 1.5.1.2). Catalysed by pyrroline-5-carboxylate reductase: proC.
* UMP <=> UTP. UTP + H2O <=> UMP + Diphosphate (R00662, EC 3.6.1.-). Catalysed by nucleoside triphosphate pyrophosphatase: yhdE; UTP pyrophosphatase: L103DPR2_02156.
* UMP <=> Uridine. UMP + H2O <=> Uridine + Orthophosphate (R00963, EC 3.1.3.5). Catalysed by 5'-nucleotidase: L103DPR2_00648; 5'/3'-nucleotidase: surE.
* UMP <=> Uracil. UMP + Diphosphate <=> Uracil + 5-Phospho-alpha-D-ribose 1-diphosphate (R00966, EC 2.4.2.9). Catalysed by pyrimidine operon attenuation protein / uracil phosphoribosyltransferase: pyrR (L103DPR2_02556).
* Riboflavin <=> FMN. FMN + H2O <=> Riboflavin + Orthophosphate (R00548, EC 3.1.3.102). Catalysed by FMN hydrolase / 5-amino-6-(5-phospho-D-ribitylamino)uracil phosphatase: yigB.
* Thiamin diphosphate <=> Thiamin monophosphate. Thiamin diphosphate + H2O <=> Thiamin monophosphate + Orthophosphate (R00615, EC 3.6.1.-). Catalysed by ribosome biogenesis GTPase / thiamine phosphate phosphatase: rsgA.
* Thiamin diphosphate <=> Thiamin triphosphate. Thiamin diphosphate + ADP <=> Thiamin triphosphate + AMP (R11319, EC 2.7.4.3). Catalysed by adenylate kinase: adk.
* Inositol 1-phosphate <=> myo-Inositol. Inositol 1-phosphate + H2O <=> myo-Inositol + Orthophosphate (R01185, EC 3.1.3.25). Catalysed by myo-inositol-1(or 4)-monophosphatase: suhB.
* Menaquinone <=> Menaquinol. Menaquinone + H+ + NADH <=> Menaquinol + NAD+ (R02964, EC 1.6.5.2). Catalysed by NAD(P)H dehydrogenase (quinone): pnpB (L103DPR2_02240).
* 3,4-Dihydroxybenzoate <=> 4-Carboxy-2-hydroxymuconate semialdehyde. 3,4-Dihydroxybenzoate + Oxygen <=> 4-Carboxy-2-hydroxymuconate semialdehyde (R01632, EC 1.13.11.8). Catalysed by protocatechuate 4,5-dioxygenase, alpha chain: ligA_1 (L103DPR2_01497), ligA_2 (L103DPR2_01514); protocatechuate 4,5-dioxygenase, beta chain: ligB_1 (L103DPR2_01498), ligB_2 (L103DPR2_01515).
* 4-Hydroxybenzoate <=> 3,4-Dihydroxybenzoate. 4-Hydroxybenzoate + Oxygen + NADPH + H+ <=> 3,4-Dihydroxybenzoate + NADP+ + H2O (R01298, EC 1.14.13.2). Catalysed by p-hydroxybenzoate 3-monooxygenase: pobA_2 (L103DPR2_01960).
* 2-Polyprenyl-6-methoxy-1,4-benzoquinone <=> 2-Polyprenyl-3-methyl-6-methoxy-1,4-benzoquinone. 2-Polyprenyl-6-methoxy-1,4-benzoquinone + S-Adenosyl-L-methionine <=> 2-Polyprenyl-3-methyl-6-methoxy-1,4-benzoquinone + S-Adenosyl-L-homocysteine (R08774). Catalysed by demethylmenaquinone methyltransferase / 2-methoxy-6-polyprenyl-1,4-benzoquinol methylase: ubiE.
* 2-Polyprenyl-3-methyl-6-methoxy-1,4-benzoquinone <=> 2-Polyprenyl-3-methyl-5-hydroxy-6-methoxy-1,4-benzoquinone. 2-Polyprenyl-3-methyl-6-methoxy-1,4-benzoquinone + Reduced acceptor + Oxygen <=> 2-Polyprenyl-3-methyl-5-hydroxy-6-methoxy-1,4-benzoquinone + Acceptor + H2O (R08775, EC 1.14.13.-). Catalysed by 3-demethoxyubiquinol 3-hydroxylase: coq7.
* meso-2,6-Diaminoheptanedioate <=> UDP-N-acetylmuramoyl-L-alanyl-gamma-D-glutamyl-meso-2,6-diaminopimelate. ATP + UDP-N-acetylmuramoyl-L-alanyl-D-glutamate + meso-2,6-Diaminoheptanedioate <=> ADP + Orthophosphate + UDP-N-acetylmuramoyl-L-alanyl-gamma-D-glutamyl-meso-2,6-diaminopimelate (R02788, EC 6.3.2.13). Catalysed by UDP-N-acetylmuramoyl-L-alanyl-D-glutamate--2,6-diaminopimelate ligase: murE (L103DPR2_02757).
* UDP-N-acetylmuramoyl-L-alanyl-gamma-D-glutamyl-meso-2,6-diaminopimelate <=> UDP-N-acetylmuramoyl-L-alanyl-D-glutamyl-6-carboxy-L-lysyl-D-alanyl-D-alanine. ATP + UDP-N-acetylmuramoyl-L-alanyl-gamma-D-glutamyl-meso-2,6-diaminopimelate + D-Alanyl-D-alanine <=> ADP + Orthophosphate + UDP-N-acetylmuramoyl-L-alanyl-D-glutamyl-6-carboxy-L-lysyl-D-alanyl-D-alanine (R04617, EC 6.3.2.10). Catalysed by UDP-N-acetylmuramoyl-tripeptide--D-alanyl-D-alanine ligase: murF (L103DPR2_02756).
* UDP-N-acetylmuramoyl-L-alanyl-D-glutamyl-6-carboxy-L-lysyl-D-alanyl-D-alanine <=> Undecaprenyl-diphospho-N-acetylmuramoyl-L-alanyl-D-glutamyl-meso-2,6-diaminopimeloyl-D-alanyl-D-alanine. UDP-N-acetylmuramoyl-L-alanyl-D-glutamyl-6-carboxy-L-lysyl-D-alanyl-D-alanine + di-trans,poly-cis-Undecaprenyl phosphate <=> UMP + Undecaprenyl-diphospho-N-acetylmuramoyl-L-alanyl-D-glutamyl-meso-2,6-diaminopimeloyl-D-alanyl-D-alanine (R05630, EC 2.7.8.13). Catalysed by phospho-N-acetylmuramoyl-pentapeptide-transferase: mraY (L103DPR2_02755).
* Undecaprenyl-diphospho-N-acetylmuramoyl-L-alanyl-D-glutamyl-meso-2,6-diaminopimeloyl-D-alanyl-D-alanine <=> Undecaprenyl-diphospho-N-acetylmuramoyl-(N-acetylglucosamine)-L-alanyl-D-glutamyl-meso-2,6-diaminopimeloyl-D-alanyl-D-alanine. Undecaprenyl-diphospho-N-acetylmuramoyl-L-alanyl-D-glutamyl-meso-2,6-diaminopimeloyl-D-alanyl-D-alanine + UDP-N-acetyl-alpha-D-glucosamine <=> Undecaprenyl-diphospho-N-acetylmuramoyl-(N-acetylglucosamine)-L-alanyl-D-glutamyl-meso-2,6-diaminopimeloyl-D-alanyl-D-alanine + UDP (R05032, EC 2.4.1.227). Catalysed by UDP-N-acetylglucosamine--N-acetylmuramyl-(pentapeptide) pyrophosphoryl-undecaprenol N-acetylglucosamine transferase: murG (L103DPR2_02752).
* Sucrose <=> D-Glucose + D-Fructose. Sucrose + H2O <=> D-Fructose + D-Glucose (R00801, EC 3.2.1.10, 3.2.1.20). Catalysed by oligo-1,6-glucosidase: malL_2; alpha-glucosidase: malL_1 (L103DPR2_00078).
* Sucrose <=> D-Fructose. Sucrose + Amylose <=> D-Fructose + Amylose (R01823, EC 2.4.1.4). Catalysed by amylosucrase: ams (L103DPR2_02701).
* D-Glucuronolactone <=> D-Glucarate. D-Glucuronolactone + NAD+ + 2 H2O <=> D-Glucarate + NADH + H+ (R02957, EC 1.2.1.3). Catalysed by aldehyde dehydrogenase (NAD+): puuC.
* D-Glucarate <=> 5-Dehydro-4-deoxy-D-glucarate. D-Glucarate <=> 5-Dehydro-4-deoxy-D-glucarate + H2O (R02752, EC 4.2.1.40). Catalysed by glucarate dehydratase: gudD (L103DPR2_02531).
* D-Glucarate <=> 2-Dehydro-3-deoxy-D-glucarate. D-Glucarate <=> 2-Dehydro-3-deoxy-D-glucarate + H2O (R08056, EC 4.2.1.40). Catalysed by glucarate dehydratase: gudD.
* L-Arabinonate <=> 2-Dehydro-3-deoxy-L-arabinonate. L-Arabinonate <=> 2-Dehydro-3-deoxy-L-arabinonate + H2O (R02522, EC 4.2.1.25). Catalysed by L-arabonate dehydrase: araC_1 (L103DPR2_01309).
* O-Succinyl-L-homoserine <=> L-Homocysteine. O-Succinyl-L-homoserine + Hydrogen sulfide <=> L-Homocysteine + Succinate (R01288, EC 2.5.1.-). Catalysed by O-succinylhomoserine sulfhydrylase: metZ (L103DPR2_02335).
* Indole-3-acetaldehyde <=> Indole-3-acetate. Indole-3-acetaldehyde + NAD+ + H2O <=> Indole-3-acetate + NADH + H+ (R02678, EC 1.2.1.3). Catalysed by aldehyde dehydrogenase (NAD+): puuC.
* (Indol-3-yl)acetamide <=> Indole-3-acetate. (Indol-3-yl)acetamide + H2O <=> Indole-3-acetate + Ammonia (R03096, EC 3.5.1.4). Catalysed by amidase: aam_1, aam_2.
* (Indol-3-yl)acetamide <=> 3-Indoleacetonitrile. (Indol-3-yl)acetamide <=> 3-Indoleacetonitrile + H2O (R04020, EC 4.2.1.84). Catalysed by nitrile hydratase subunit alpha: nhhA (L103DPR2_00216); nitrile hydratase subunit beta: L103DPR2_00217.
* Benzoyl-CoA <=> Benzoate. ATP + Benzoate + CoA <=> AMP + Diphosphate + Benzoyl-CoA (R01422, EC 6.2.1.25). Catalysed by benzoate-CoA ligase: bclA_2 (L103DPR2_00827).
* 4-Hydroxybenzoyl-CoA <=> 4-Hydroxybenzoate. 4-Hydroxybenzoyl-CoA + H2O <=> 4-Hydroxybenzoate + CoA (R01301, EC 3.1.2.23). Catalysed by 4-hydroxybenzoyl-CoA thioesterase: L103DPR2_01473.
* Phenylacetyl-CoA <=> Phenylacetic acid. Phenylacetyl-CoA + H2O <=> Phenylacetic acid + CoA (R09840, EC 3.1.2.-). Catalysed by acyl-CoA thioesterase: paaI (L103DPR2_02584).
* L-Formylkynurenine <=> Formylanthranilate. L-Formylkynurenine + H2O <=> Formylanthranilate + L-Alanine (R03936, EC 3.7.1.3). Catalysed by kynureninase: kynU.
* Formylanthranilate <=> Anthranilate. Formylanthranilate + H2O <=> Formate + Anthranilate (R00988, EC 3.5.1.9). Catalysed by arylformamidase: kynB.
* Anthranilate <=> L-Kynurenine. L-Kynurenine + H2O <=> Anthranilate + L-Alanine (R00987, EC 3.7.1.3). Catalysed by kynureninase: kynU.
* Nicotinate D-ribonucleotide <=> Nicotinate. Nicotinate D-ribonucleotide + Diphosphate + ADP + Orthophosphate <=> Nicotinate + 5-Phospho-alpha-D-ribose 1-diphosphate + ATP + H2O + H+ (R01724, EC 6.3.4.21). Catalysed by nicotinate phosphoribosyltransferase: pncB2 (L103DPR2_02138).
* Nicotinate D-ribonucleotide <=> Nicotinate D-ribonucleoside. Nicotinate D-ribonucleotide + H2O <=> Nicotinate D-ribonucleoside + Orthophosphate (R03346, EC 3.1.3.5). Catalysed by 5'-nucleotidase: L103DPR2_00648; 5'/3'-nucleotidase: surE.
* NAD+ <=> NADP+. ATP + NAD+ <=> ADP + NADP+ (R00104, EC 2.7.1.23). Catalysed by NAD+ kinase: ppnK (L103DPR2_00898).
* NAD+ <=> NADP+. NADPH + NAD+ + H+ <=> NADP+ + NADH + H+ (R13176, EC 7.1.1.1). Catalysed by proton-translocating NAD(P)+ transhydrogenase subunit alpha: pntA (L103DPR2_02405); proton-translocating NAD(P)+ transhydrogenase subunit beta: pntB (L103DPR2_02404).
* dGDP <=> dGTP. dGTP + Pyruvate <=> dGDP + Phosphoenolpyruvate (R01858, EC 2.7.1.40). Catalysed by pyruvate kinase: pykA.
* dGDP <=> dGMP. ATP + dGMP <=> ADP + dGDP (R02090, EC 2.7.4.8). Catalysed by guanylate kinase: gmk.
* L-Alanine <=> D-Alanine (R00401, EC 5.1.1.1). Catalysed by alanine racemase: dadX (L103DPR2_00337).
* Formate <=> CO2. Formate + NAD+ <=> H+ + CO2 + NADH (R00519, EC 1.17.1.9). Catalysed by formate dehydrogenase major subunit: fdhF_1 (L103DPR2_00837), fdhF_2 (L103DPR2_01058); formate dehydrogenase iron-sulfur subunit: fdhB1 (L103DPR2_00838); formate dehydrogenase subunit gamma: fdoI (L103DPR2_00840); formate dehydrogenase beta subunit: nuoF_1 (L103DPR2_01057).
* 4-Guanidinobutanamide <=> 4-Guanidinobutanoate. 4-Guanidinobutanamide + H2O <=> 4-Guanidinobutanoate + Ammonia (R03180, EC 3.5.1.4). Catalysed by amidase: aam_1, aam_2.
* L-Arginine <=> Octopine. Octopine + H2O + Acceptor <=> L-Arginine + Pyruvate + Reduced acceptor (R12707). Catalysed by octopine oxidase subunit A: hcnB (L103DPR2_02657); octopine oxidase subunit B: hcnC (L103DPR2_02659).
* Indole <=> L-Tryptophan. L-Serine + Indole <=> L-Tryptophan + H2O (R00674, EC 4.2.1.20). Catalysed by tryptophan synthase alpha chain: trpA; tryptophan synthase beta chain: trpB.
* Pyridoxal phosphate <=> Pyridoxamine phosphate. Pyridoxamine phosphate + H2O + Oxygen <=> Pyridoxal phosphate + Ammonia + Hydrogen peroxide (R00277, EC 1.4.3.5). Catalysed by pyridoxamine 5'-phosphate oxidase: pdxH.
* D-Gluconic acid <=> D-Glucono-1,5-lactone. D-Glucono-1,5-lactone + H2O <=> D-Gluconic acid (R01519, EC 3.1.1.17). Catalysed by gluconolactonase: gnl.
* D-Gluconic acid <=> 6-Phospho-D-gluconate. ATP + D-Gluconic acid <=> ADP + 6-Phospho-D-gluconate (R01737, EC 2.7.1.12). Catalysed by gluconokinase: gntK (L103DPR2_01978).
* O-Phospho-L-serine <=> L-Cysteine. O-Phospho-L-serine + Hydrogen sulfide <=> L-Cysteine + Orthophosphate (R07274, EC 2.5.1.47). Catalysed by cysteine synthase: cysK.
* Thymine <=> Thymidine. Thymidine + Orthophosphate <=> Thymine + 2-Deoxy-D-ribose 1-phosphate (R01570, EC 2.4.2.2). Catalysed by purine/pyrimidine-nucleoside phosphorylase: L103DPR2_02342.
* dTTP <=> dTMP. dTTP + H2O <=> dTMP + Diphosphate (R11323, EC 3.6.1.-). Catalysed by nucleoside triphosphate pyrophosphatase: yhdE.
* Thymidine <=> dTMP. dTMP + H2O <=> Thymidine + Orthophosphate (R01569, EC 3.1.3.5). Catalysed by 5'-nucleotidase: L103DPR2_00648; 5'/3'-nucleotidase: surE.
* Toluene <=> 4-Cresol. Toluene + NADH + H+ + Oxygen <=> 4-Cresol + NAD+ + H2O (R05666, EC 1.14.13.236). Catalysed by toluene monooxygenase electron transfer component: carAd.
* Pimeloyl-CoA <=> 6-Carboxyhex-2-enoyl-CoA. Pimeloyl-CoA + NAD+ <=> 6-Carboxyhex-2-enoyl-CoA + NADH + H+ (R05311, EC 1.3.1.62). Catalysed by pimeloyl-CoA dehydrogenase large subunit: mmgC_6 (L103DPR2_02493); pimeloyl-CoA dehydrogenase small subunit: acdA_3 (L103DPR2_02494).
* 3-Hydroxypimeloyl-CoA <=> 3-Oxopimeloyl-CoA. 3-Hydroxypimeloyl-CoA + NAD+ <=> 3-Oxopimeloyl-CoA + NADH + H+ (R05305, EC 1.1.1.35). Catalysed by 3-hydroxyacyl-CoA dehydrogenase: fadB_1.
* 3-Oxopimeloyl-CoA <=> Glutaryl-CoA. 3-Oxopimeloyl-CoA + CoA <=> Glutaryl-CoA + Acetyl-CoA (R05586, EC 2.3.1.16). Catalysed by acetyl-CoA acyltransferase: fadA.
* Biotin <=> Biotinyl-5'-AMP. ATP + Biotin <=> Diphosphate + Biotinyl-5'-AMP (R01074, EC 6.3.4.15). Catalysed by BirA family transcriptional regulator, biotin operon repressor / biotin---[acetyl-CoA-carboxylase] ligase: birA (L103DPR2_00261).
* Biotinyl-5'-AMP <=> Holo-[carboxylase]. Biotinyl-5'-AMP + Apo-[carboxylase] <=> AMP + Holo-[carboxylase] (R05145, EC 6.3.4.15). Catalysed by BirA family transcriptional regulator, biotin operon repressor / biotin---[acetyl-CoA-carboxylase] ligase: birA.
* Urea <=> HCO3-. Urea + 2 H2O <=> HCO3- + 2 Ammonia (R13420, EC 3.5.1.5). Catalysed by urease subunit alpha: ureC1 (L103DPR2_01137); urease subunit beta: ureB1 (L103DPR2_01138); urease subunit gamma: ureA (L103DPR2_01139).
* HCO3- <=> CO2. HCO3- + H+ <=> CO2 + H2O (R10092, EC 4.2.1.1). Catalysed by carbonic anhydrase: can (L103DPR2_00032), cynT (L103DPR2_02675); carbonic anhydrase: cah (L103DPR2_00518).
* Starch <=> Dextrin. Starch <=> Dextrin + Maltose (R02112, EC 3.2.1.1, 3.2.1.133). Catalysed by alpha-amylase: L103DPR2_00073; cyclomaltodextrinase / maltogenic alpha-amylase / neopullulanase: aglB (L103DPR2_01962).
* Cyclomaltodextrin <=> Maltodextrin. Cyclomaltodextrin + H2O <=> Maltodextrin (R03122, EC 3.2.1.54). Catalysed by cyclomaltodextrinase / maltogenic alpha-amylase / neopullulanase: aglB.
* Maltodextrin <=> Maltose. Maltodextrin + H2O <=> Maltose (R11262, EC 3.2.1.1, 3.2.1.133). Catalysed by alpha-amylase: L103DPR2_00073; cyclomaltodextrinase / maltogenic alpha-amylase / neopullulanase: aglB.
* Maltose <=> D-Glucose. Maltose + H2O <=> 2 D-Glucose (R00028, EC 3.2.1.20). Catalysed by alpha-glucosidase: malL_1.
* 4a-Hydroxytetrahydrobiopterin <=> Dihydrobiopterin. 4a-Hydroxytetrahydrobiopterin <=> Dihydrobiopterin + H2O (R04734, EC 4.2.1.96). Catalysed by 4a-hydroxytetrahydrobiopterin dehydratase: phhB (L103DPR2_02121).
* Tetrahydrobiopterin <=> 7,8-Dihydrobiopterin. Tetrahydrobiopterin + NADP+ <=> 7,8-Dihydrobiopterin + NADPH + H+ (R11765, EC 1.5.1.3). Catalysed by dihydrofolate reductase: folA.
* L-Ornithine <=> L-Proline. L-Ornithine <=> L-Proline + Ammonia (R00671, EC 4.3.1.12). Catalysed by ornithine cyclodeaminase: rapL (L103DPR2_01265).
* O-Acetyl-L-serine <=> S-Sulfo-L-cysteine. O-Acetyl-L-serine + Thiosulfate <=> S-Sulfo-L-cysteine + Acetate (R03132, EC 2.5.1.144). Catalysed by S-sulfo-L-cysteine synthase (O-acetyl-L-serine-dependent): cysM (L103DPR2_02463).
* 1-Hydroxy-1,2-dihydrolycopene <=> 3,4-Dihydroanhydrorhodovibrin. 1-Hydroxy-1,2-dihydrolycopene + S-Adenosyl-L-methionine <=> 3,4-Dihydroanhydrorhodovibrin + S-Adenosyl-L-homocysteine (R07527, EC 2.1.1.210). Catalysed by demethylspheroidene O-methyltransferase: crtF.
* 3,4-Dihydroanhydrorhodovibrin <=> 3',4'-Dihydrorhodovibrin. 3,4-Dihydroanhydrorhodovibrin + H2O <=> 3',4'-Dihydrorhodovibrin (R07528, EC 4.2.1.131). Catalysed by carotenoid 1,2-hydratase: crtC.
* 3',4'-Dihydrorhodovibrin <=> 3,4,3',4'-Tetrahydrospirilloxanthin. 3',4'-Dihydrorhodovibrin + S-Adenosyl-L-methionine <=> 3,4,3',4'-Tetrahydrospirilloxanthin + S-Adenosyl-L-homocysteine (R07529, EC 2.1.1.210). Catalysed by demethylspheroidene O-methyltransferase: crtF.
* Galactosylceramide <=> Sulfatide. Sulfatide + H2O <=> Galactosylceramide + Sulfate (R04856, EC 3.1.6.1). Catalysed by arylsulfatase: atsA_2 (L103DPR2_02521).
* Reduced FMN <=> Prenylated FMNH2. Dimethylallyl phosphate + Reduced FMN <=> Prenylated FMNH2 + Orthophosphate (R11225, EC 2.5.1.129). Catalysed by flavin prenyltransferase: ubiX.
* 2-Hydroxy-5-carboxymethylmuconate semialdehyde <=> 5-Carboxymethyl-2-hydroxymuconate. 2-Hydroxy-5-carboxymethylmuconate semialdehyde + NADP+ + H2O <=> 5-Carboxymethyl-2-hydroxymuconate + NADPH + H+ (R04419, EC 1.1.1.312). Catalysed by 2-hydroxy-4-carboxymuconate semialdehyde hemiacetal dehydrogenase: ligC.
* 2-Hydroxyhepta-2,4-dienedioate <=> 2,4-Dihydroxyhept-2-enedioate. 2-Hydroxyhepta-2,4-dienedioate + H2O <=> 2,4-Dihydroxyhept-2-enedioate (R06897, EC 4.2.1.-). Catalysed by 2-oxo-hept-3-ene-1,7-dioate hydratase: tesE (L103DPR2_00429).
* 2-Oxohept-3-enedioate <=> 2,4-Dihydroxyhept-2-enedioate. 2-Oxohept-3-enedioate + H2O <=> 2,4-Dihydroxyhept-2-enedioate (R04132, EC 4.2.1.-). Catalysed by 2-oxo-hept-3-ene-1,7-dioate hydratase: tesE.
* D-Galacturonate <=> D-Galactaro-1,5-lactone. D-Galacturonate + NAD+ <=> D-Galactaro-1,5-lactone + NADH + H+ (R10841, EC 1.1.1.203). Catalysed by uronate dehydrogenase: L103DPR2_02533.
* Molybdoenzyme molybdenum cofactor <=> Guanylyl molybdenum cofactor. Molybdoenzyme molybdenum cofactor + GTP <=> Guanylyl molybdenum cofactor + Diphosphate (R11581, EC 2.7.7.77). Catalysed by molybdenum cofactor guanylyltransferase: mobA (L103DPR2_01547).
* 5-Oxoproline <=> L-Glutamate. ATP + 5-Oxoproline + 2 H2O <=> ADP + Orthophosphate + L-Glutamate (R00251, EC 3.5.2.9). Catalysed by 5-oxoprolinase (ATP-hydrolysing): apc3_1 (L103DPR2_01263).

This pathway is Metabolic pathways - Limnohabitans sp. 103DPR2.
KEGG pathway lim01100
